L-aspartate biosynthesis in an organism or community that the file does not name
Subsystem of GCA_003086375-draft (mjrimon/Sulfolobus-panGEM), a genome-scale metabolic model of an organism or community that the file does not name. It holds 7 reactions and 2 genes.

reaction | equation | compartment | EC | gene rule | PMID
rxn00260_c0: L-Aspartate:2-oxoglutarate aminotransferase | 2-Oxoglutarate + L-Aspartate <-> L-Glutamate + Oxaloacetate | cytosol | 2.6.1.1 | PVU69375.1 or PVU70880.1 | -
rxn00493_c0: L-Phenylalanine:2-oxoglutarate aminotransferase | 2-Oxoglutarate + L-Phenylalanine <-> L-Glutamate + Phenylpyruvate | cytosol | 2.6.1.1, 2.6.1.57, 2.6.1.27 | PVU69375.1 or PVU70880.1 | -
rxn00527_c0: L-Tyrosine:2-oxoglutarate aminotransferase | 2-Oxoglutarate + L-Tyrosine <-> L-Glutamate + p-hydroxyphenylpyruvate | cytosol | 2.6.1.57 | PVU69375.1 or PVU70880.1 | -
rxn00647_c0: L-Cysteine:2-oxoglutarate aminotransferase | 2-Oxoglutarate + L-Cysteine <-> L-Glutamate + Mercaptopyruvate | cytosol | 2.6.1.1 | PVU69375.1 or PVU70880.1 | -
rxn01757_c0: L-Cysteate:2-oxoglutarate aminotransferase | 2-Oxoglutarate + L-Cysteate <-> L-Glutamate + 3-Sulfopyruvate | cytosol | 2.6.1.1 | PVU69375.1 or PVU70880.1 | -
rxn01906_c0: 3-Sulfino-L-alanine:2-oxoglutarate aminotransferase | 2-Oxoglutarate + 3-Sulfinoalanine <-> L-Glutamate + 3-Sulfinopyruvate | cytosol | 2.6.1.1 | PVU69375.1 or PVU70880.1 | -
rxn15507_c0: L-erythro-4-Hydroxyglutamate:2-oxoglutarate aminotransferase | 2-Oxoglutarate + (2S,4R)-2-amino-4-hydroxypentanedioate <-> L-Glutamate + (2R)-2-hydroxy-4-oxopentanedioate | cytosol | 2.6.1.1 | PVU69375.1 or PVU70880.1 | -

Genes: PVU69375.1, PVU70880.1